A KEGG organism pathway
Organism: Legionella pneumophila subsp. pneumophila Lorraine (serogroup 1) (Prokaryotes > Bacteria > other Gammaproteobacteria > Legionella)
Projected from a reference pathway through KEGG orthologs, so not all of it need apply to this organism.

Reactions
- Nitric oxide => Nitrous oxide. 2 Nitric oxide + 2 Ferrocytochrome c + 2 H+ <=> Nitrous oxide + 2 Ferricytochrome c + H2O (R00294, EC 1.7.2.5). Catalysed by nitric oxide reductase subunit B: LPO_2308.
- Ammonia => L-Glutamine. ATP + L-Glutamate + Ammonia <=> ADP + Orthophosphate + L-Glutamine (R00253, EC 6.3.1.2). Catalysed by glutamine synthetase: glnA (LPO_1353), LPO_2326.
- L-Glutamate <=> Ammonia. L-Glutamate + NAD+ + H2O <=> 2-Oxoglutarate + Ammonia + NADH + H+ (R00243, EC 1.4.1.2). Catalysed by glutamate dehydrogenase: LPO_1601, LPO_0285.
- CO2 => HCO3-. HCO3- + H+ <=> CO2 + H2O (R10092, EC 4.2.1.1). Catalysed by carbonic anhydrase: LPO_2262, LPO_0777, LPO_2696.

Name of this pathway: Nitrogen metabolism - Legionella pneumophila subsp. pneumophila Lorraine (serogroup 1)
KEGG pathway lpo00910
Class: Metabolism > Energy metabolism
